3,8-divinyl-chlorophyllide a biosynthesis II (anaerobic) in Ectocarpus
Subsystem of phaeogem Ectocarpus sp3 FEMALE, a genome-scale metabolic model of Ectocarpus. It holds 5 reactions and 11 genes.

- 2 H2O + 3,8-divinyl protochlorophyllide a + 2 a reduced ferredoxin [iron-sulfur] cluster + 2 ATP -> chlorophyllide a2 + 2 an oxidized ferredoxin [iron-sulfur] cluster + 2 ADP + 2 phosphate in the cytosol. RXN-17485, encoded by Ecto_sp3_F_contig3_8837_1.
- ATP + protoporphyrin IX + Mg2+ + H2O -> 3 H+ + Mg-protoporphyrin + phosphate + ADP in the cytosol. Mg-protoporphyrin IX magnesium-lyase, encoded by (Ecto_sp3_F_contig890_17069_1) or (Ecto_sp3_F_contig9709_17787_1) or (Ecto_sp3_F_contig2376_7176_1) or (Ecto_sp3_F_contig338_9656_1).
- S-adenosyl-L-methionine + Mg-protoporphyrin -> S-adenosyl-L-homocysteine + magnesium-protoporphyrin IX 13-monomethyl ester in the cytosol. S-adenosyl-L-methionine:magnesium-protoporphyrin-IX, encoded by Ecto_sp3_F_contig7877_16033_1.
- uroporphyrinogen-III + 4 H+ -> coproporphyrinogen III + 4 CO2 in the cytosol. Uroporphyrinogen-III carboxy-lyase, encoded by (Ecto_sp3_F_contig65_14561_1) or (Ecto_sp3_F_contig7559_15715_1) or (Ecto_sp3_F_contig6500_14564_1) or (Ecto_sp3_F_contig3697_10250_1).
- 2 S-adenosyl-L-methionine + coproporphyrinogen III -> protoporphyrinogen IX + 2 CO2 + 2 L-methionine + 2 5'-deoxyadenosine in the cytosol. coproporphyrinogen-III:S-adenosyl-L-methionine, encoded by Ecto_sp3_F_contig20896_6250_1.

Genes: Ecto_sp3_F_contig20896_6250_1, Ecto_sp3_F_contig3_8837_1, Ecto_sp3_F_contig7877_16033_1, Ecto_sp3_F_contig890_17069_1, Ecto_sp3_F_contig9709_17787_1, Ecto_sp3_F_contig2376_7176_1, Ecto_sp3_F_contig338_9656_1, Ecto_sp3_F_contig65_14561_1, Ecto_sp3_F_contig7559_15715_1, Ecto_sp3_F_contig6500_14564_1, Ecto_sp3_F_contig3697_10250_1